One subsystem of AGORA2 Bacillus halodurans C 125, a genome-scale metabolic model of Bacillus halodurans C 125, version 2.01: 4 reactions and 8 genes.

1. Aminobutyraldehyde Dehydrogenase, EC 1.2.1.-, 1.2.1.19, 1.2.1.3
   4-Aminobutanal + H2O + NAD+ → 4-Aminobutanoate + 2 H+ + NADH  (cytosol)
   Genes: (g.598.peg.3075 or g.598.peg.1274 or g.598.peg.4180 or g.598.peg.738 or g.598.peg.3329 or g.598.peg.348) or g.598.peg.1227

2. 4-Aminobutyraldehyde:nad[c]+ oxidoreductase, EC 1.2.1.3
   4-Aminobutanal + H2O + NADP+ ⇌ 4-Aminobutanoate + 2 H+ + NADPH  (cytosol)
   Genes: g.598.peg.738 or g.598.peg.348 or g.598.peg.3329 or g.598.peg.3075 or g.598.peg.1274 or g.598.peg.4180

3. Aspartate 1-Decarboxylase, EC 4.1.1.11, 4.1.1.15
   L-aspartate + H+ → beta-alanine + CO2  (cytosol)
   Genes: 272558.8.1762.peg

4. Beta-Aminopropion Aldehyde:NAD+ Oxidoreductase
   beta-Aminopropion aldehyde + H2O + NAD+ → beta-alanine + 2 H+ + NADH  (cytosol)
   Genes: g.598.peg.738 or g.598.peg.348 or g.598.peg.3329 or g.598.peg.1274 or g.598.peg.3075 or g.598.peg.4180

Subsystem: Beta-alanine metabolism